One subsystem of 1496.3066.PATRIC.KEGGprot.bhi (csbl/cdifficile_diet_interactions), a genome-scale metabolic model of an organism or community that the file does not name: 20 reactions and 31 genes.
The model file names no subsystems; reactions are grouped by the subsystem or pathway that their identifiers have in BiGG, VMH, KEGG or MetaCyc, so a group may be only a fragment of its pathway.
The model names genes by KEGG entries, such as cdc:CD196_2431. These are probably homologs, not this organism's own genes.

1. Rxn0-5234.M.Chlamyexp.L-Allo-Threonine, EC 4.1.2.48, 4.1.2.49, 4.1.2.5
   L-Allothreonine <-> Glycine + Acetaldehyde  (cytosol)
   Genes: cdc:CD196_2431

2. Threonine Aldolase, EC 4.1.2.5
   L-Threonine <-> Glycine + Acetaldehyde  (cytosol)
   Genes: cdc:CD196_2431

3. 5,10-Methylenetetrahydrofolate:glycine hydroxymethyltransferase, EC 2.1.2.1
   L-Serine + Tetrahydrofolate <-> H2O + Glycine + 5-10-Methylenetetrahydrofolate  (cytosol)
   Genes: cdf:CD630_28340 or cdf:CD630_27260

4. Glycine Transaminase, EC 2.6.1.4, 2.6.1.44
   L-Glutamate + Glyoxalate <-> 2-Oxoglutarate + Glycine  (cytosol)
   Genes: cex:CSE_12940 or pcl:Pcal_1612

5. L-2,4-diaminobutyrate:2-oxoglutarate 4-aminotransferase, EC 2.6.1.-, 2.6.1.76
   L-Aspartate4-semialdehyde + L-Glutamate <-> L-2,4-Diaminobutyrate + 2-Oxoglutarate  (cytosol)
   Genes: masy:DPH57_09155 or pbh:AAW51_2718

6. Serine--Glyoxylate Aminotransferase, EC 2.6.1.45
   Glyoxalate + L-Serine <-> Hydroxypyruvate + Glycine  (cytosol)
   Genes: cex:CSE_12940 or pcl:Pcal_1612

7. Serine--Pyruvate Aminotransferase, EC 2.6.1.51
   Pyruvate + L-Serine <-> L-Alanine + Hydroxypyruvate  (cytosol)
   Genes: cex:CSE_12940 or pcl:Pcal_1612

8. L-O-Phosphoserine phosphohydrolase, EC 3.1.3.3
   phosphoserine + H2O -> Phosphate + L-Serine  (cytosol)
   Genes: fpl:Ferp_0598 or pdc:CDIF630_02014

9. L-Serine Ammonia-Lyase, EC 4.2.1.13, 4.3.1.17, 4.3.1.19
   L-Serine -> NH3 + Pyruvate  (cytosol)
   Genes: cdf:CD630_32220 or cdf:CD630_25140

10. R09800, EC 3.5.4.44
   Ectoine + H2O <-> (2S)-2-acetamido-4-aminobutanoate  (cytosol)
   Genes: keb:GXN75_13265 or amt:Amet_1194 or bco:Bcell_3360

11. D-Serine Ammonia-Lyase, EC 4.3.1.18
   D-Serine -> NH3 + Pyruvate  (cytosol)
   Genes: kpr:KPR_0872

12. Aspartate Kinase, EC 2.7.2.4
   ATP + L-Aspartate <-> 4-Phospho-L-aspartate + ADP  (cytosol)
   Genes: cdf:CD630_20540 or cdf:CD630_13220

13. Aspartate-Semialdehyde Dehydrogenase, EC 1.2.1.11
   NADPH + H+ + 4-Phospho-L-aspartate <-> NADP + Phosphate + L-Aspartate4-semialdehyde  (cytosol)
   Genes: kci:CKCE_0405 or cdf:CD630_32240

14. Homoserine Dehydrogenase, EC 1.1.1.3
   NAD + L-Homoserine <-> NADH + H+ + L-Aspartate4-semialdehyde  (cytosol)
   Genes: cdf:CD630_15800 or cfu:CFU_2457 or cdc:CD196_1025

15. Homoserine Dehydrogenase, EC 1.1.1.3
   NADP + L-Homoserine <-> NADPH + H+ + L-Aspartate4-semialdehyde  (cytosol)
   Genes: cdf:CD630_15800 or cfu:CFU_2457 or cdc:CD196_1025

16. Phosphoglycerate Dehydrogenase, EC 1.1.1.95
   NAD + 3-Phosphoglycerate <-> 3-Phosphonooxypyruvate + NADH + H+  (cytosol)
   Genes: lku:APS55_04210 or cdf:CD630_09950

17. Creatine amidinohydrolase, EC 3.5.3.3
   Creatine + H2O -> Sarcosine + Urea  (cytosol)
   Genes: apm:HIMB5_00002710 or cfn:CFAL_02435

18. ATP:L-homoserine O-phosphotransferase, EC 2.7.1.39
   ATP + L-Homoserine -> ADP + H+ + O-Phospho-L-homoserine  (cytosol)
   Genes: hsw:Hsw_PA0101 or cdf:CD630_21190

19. O-Phospho-L-homoserine phospho-lyase (adding water), EC 4.2.3.1, 4.2.99.2
   O-Phospho-L-homoserine + H2O -> L-Threonine + Phosphate  (cytosol)
   Genes: cdc:CD196_1982 or bcg:BCG9842_B3356

20. L-Threonine:NAD+ oxidoreductase, EC 1.1.1.103
   NAD + L-Threonine <-> L-2-Amino-acetoacetate + NADH + H+  (cytosol)
   Genes: fek:C1H87_02770

Genes: cdc:CD196_1982, bcg:BCG9842_B3356, cdc:CD196_2431, fpl:Ferp_0598, pdc:CDIF630_02014, keb:GXN75_13265, amt:Amet_1194, bco:Bcell_3360, kpr:KPR_0872, cdf:CD630_32220, cdf:CD630_25140, cdf:CD630_28340, cdf:CD630_27260, fek:C1H87_02770, cdf:CD630_20540, cdf:CD630_13220, masy:DPH57_09155, pbh:AAW51_2718, kci:CKCE_0405, cdf:CD630_32240, lku:APS55_04210, cdf:CD630_09950, cex:CSE_12940, pcl:Pcal_1612, cdf:CD630_15800, cfu:CFU_2457, cdc:CD196_1025, apm:HIMB5_00002710, cfn:CFAL_02435, hsw:Hsw_PA0101, cdf:CD630_21190

Subsystem: Glycine, serine and threonine metabolism